AGORA2 Salmonella enterica subsp enterica serovar Agona str 04 O 05: NAD metabolism
Organism: Salmonella enterica subsp enterica serovar Agona str 04 O 05
20 reactions and 30 genes.

reaction | equation | compartment | EC | gene rule | PMID
ASPO1: L-aspartate oxidase | L-aspartate + H2O + O2 -> Hydrogen peroxide + Ammonium + Oxaloacetate | cytosol | 1.4.3.16 | WP_000989185.1 or SA04_RS27585 | -
ASPO5: L-aspartate oxidase | L-aspartate + Fumarate -> H+ + Iminoaspartate + Succinate | cytosol | 1.4.3.16 | - | -
QULNS: quinolinate synthase | Dihydroxyacetone phosphate + Iminoaspartate -> 2 H2O + phosphate + quinolinate(2-) | cytosol | 4.1.99.- | 1265657.3.4253.peg | -
NNDPR: Nicotinate-Nucleotide Diphosphorylase (Carboxylating) | 2 H+ + 5-Phospho-alpha-D-ribose 1-diphosphate + quinolinate(2-) -> CO2 + Nicotinate D-ribonucleotide + Diphosphate | cytosol | 2.4.2.19 | 1265657.3.432.peg | -
NNATr: Nicotinate-Nucleotide Adenylyltransferase | ATP + H+ + Nicotinate D-ribonucleotide -> Deamino-NAD+ + Diphosphate | cytosol | 2.7.7.1, 2.7.7.18 | 1265657.3.578_4.peg | -
NADS1: NAD synthase (nh3) | ATP + Deamino-NAD+ + Ammonium -> AMP + H+ + NAD+ + Diphosphate | cytosol | 6.3.1.5, 6.3.5.1 | 1265657.3.2437.peg | -
NADS2: NAD Synthase (Glutamine-Hydrolysing) | ATP + Deamino-NAD+ + L-glutamine + H2O -> AMP + L-glutamate + H+ + NAD+ + Diphosphate | cytosol | 6.3.5.1 | WP_000970051.1 | -
NNDMBRT: Nicotinate-nucleotide dimethylbenzimidazole phosphoribosyltransferase | 5,6-Dimethylbenzimidazole + Nicotinate D-ribonucleotide -> N1-(5-Phospho-alpha-D-ribosyl)-5,6-dimethylbenzimidazole + H+ + Nicotinate | cytosol | 2.4.2.21 | SA04_RS19435 or WP_001193986.1 | -
NAPRT: NAPRTase | H+ + Nicotinate + 5-Phospho-alpha-D-ribose 1-diphosphate -> Nicotinate D-ribonucleotide + Diphosphate | cytosol | 2.4.2.11 | WP_000191407.1 or SA04_RS17605 | -
NT5C: Nicotinate D-Ribonucleotide Phosphohydrolase | H2O + Nicotinate D-ribonucleotide -> Nicotinate D-ribonucleoside + phosphate | cytosol | 3.1.3.-, 3.1.3.5 | SA04_RS16080 or SA04_RS23020 or SA04_RS20680 | -
NP1_r: nucleotide phosphatase | H+ + Nicotinate + alpha-D-Ribose 1-phosphate <-> Nicotinate D-ribonucleoside + phosphate | cytosol | 2.4.2.1 | SA04_RS22715 or (WP_001119748.1 or WP_000224864.1) | -
ASPO6: L-aspartate oxidase | L-aspartate + O2 -> Hydrogen peroxide + H+ + Iminoaspartate | cytosol | 1.4.3.16 | 1265657.3.4579.peg | -
NADK: NAD Kinase | ATP + NAD+ -> ADP + H+ + NADP+ | cytosol | 2.7.1.23 | SA04_RS15395 | -
NADK2: NAD kinase (dTTP) | dTTP + NAD+ -> dTDP + H+ + NADP+ | cytosol | 2.7.1.23 | SA04_RS15395 | -
NADPPPS: NADP phosphatase | H2O + NADP+ -> NAD+ + phosphate | cytosol | 3.1.3.-, 3.1.3.1, 3.1.3.2 | WP_000830109.1 | -
NMNAT: nicotinamide-nucleotide adenylyltransferase | ATP + H+ + NMN -> NAD+ + Diphosphate | cytosol | 2.7.7.1, 2.7.7.18 | SA04_RS22760 or SA04_RS09695 | -
NMNPH: NMN phosphatase | ADP + H+ + NMN -> ATP + N-Ribosylnicotinamide | cytosol | 3.1.3.2 | SA04_RS22760 or SA04_RS23075 | -
PNP: Purine-Nucleoside Phosphorylase | phosphate + N-Ribosylnicotinamide <-> H+ + Nicotinamide + alpha-D-Ribose 1-phosphate | cytosol | 2.4.2.-, 2.4.2.1 | SA04_RS22715 or SA04_RS11705 or (WP_000224864.1 or WP_001119748.1) | -
NNAM: nicotinamidase | H2O + Nicotinamide -> Nicotinate + Ammonium | cytosol | 3.5.1.19 | SA04_RS18110 | -
THD1: NAD(P) transhydrogenase (B-specific) | NAD+ + NADPH <-> NADH + NADP+ | cytosol | 1.6.1.1 | (WP_001120791.1 or SA04_RS20750) or SA04_RS20865 or (SA04_RS20860 or WP_000014056.1) | -

Genes: WP_000989185.1, SA04_RS27585, 1265657.3.4579.peg, SA04_RS15395, WP_000830109.1, 1265657.3.2437.peg, WP_000970051.1, WP_000191407.1, SA04_RS17605, SA04_RS22760, SA04_RS09695, SA04_RS23075, SA04_RS18110, 1265657.3.578_4.peg, SA04_RS19435, WP_001193986.1, 1265657.3.432.peg, SA04_RS22715, WP_001119748.1, WP_000224864.1, SA04_RS16080, SA04_RS23020, SA04_RS20680, SA04_RS11705, 1265657.3.4253.peg, WP_001120791.1, SA04_RS20750, SA04_RS20865, SA04_RS20860, WP_000014056.1